Cardiolipin Biosynthesis CL(18:2(9Z,12Z)/14:0/18:2(9Z,12Z)/16:1(9Z)) (SMP0216698)

Organism: Homo sapiens
Category: Metabolite Pathway / Metabolic

Description:
Cardiolipin (CL) is an important component of the inner mitochondrial membrane where it constitutes about 20% of the total lipid composition. It is essential for the optimal function of numerous enzymes that are involved in mitochondrial energy metabolism (Wikipedia). Cardiolipin biosynthesis occurs mainly in the mitochondria, but there also exists an alternative synthesis route for CDP-diacylglycerol that takes place in the endoplasmic reticulum. This second route may supplement this pathway. All membrane-localized enzymes are coloured dark green in the image. First, dihydroxyacetone phosphate (or glycerone phosphate) from glycolysis is used by the cytosolic enzyme glycerol-3-phosphate dehydrogenase [NAD(+)] to synthesize sn-glycerol 3-phosphate. Second, the mitochondrial outer membrane enzyme glycerol-3-phosphate acyltransferase esterifies an acyl-group to the sn-1 position of sn-glycerol 3-phosphate to form 1-acyl-sn-glycerol 3-phosphate (lysophosphatidic acid or LPA). Third, the enzyme 1-acyl-sn-glycerol-3-phosphate acyltransferase converts LPA into phosphatidic acid (PA or 1,2-diacyl-sn-glycerol 3-phosphate) by esterifying an acyl-group to the sn-2 position of the glycerol backbone. PA is then transferred to the inner mitochondrial membrane to continue cardiolipin synthesis. Fourth, magnesium-dependent phosphatidate cytidylyltransferase catalyzes the conversion of PA into CDP-diacylglycerol. Fifth, CDP-diacylglycerol--glycerol-3-phosphate 3-phosphatidyltransferase synthesizes phosphatidylglycerophosphate (PGP). Sixth, phosphatidylglycerophosphatase and protein-tyrosine phosphatase dephosphorylates PGP to form phosphatidylglycerol (PG). Last, cardiolipin synthase catalyzes the synthesis of cardiolipin by transferring a phosphatidyl group from a second CDP-diacylglycerol to PG. It requires a divalent metal cation cofactor.

References:
PMID 16678169, PMID 21173190, PMID 22409430, PMID 16460752, PMID 24549054, PMID 7772607, PMID 14702039, PMID 17974005